One subsystem of AGORA 1.03 Clostridium butyricum E4 str. BoNT E BL5262, a genome-scale metabolic model of Clostridium butyricum E4 str. BoNT E BL5262: 173 reactions and 183 genes (part 2 of 2).

reaction | equation | compartment | EC | gene rule | PMID
H2O Transport via Diffusion | H2O [extracellular space] <-> H2O [cytosol] | several | - | - | -
h2s transport (diffusion) | Hydrogen sulfide [extracellular space] <-> Hydrogen sulfide [cytosol] | several | - | - | -
hydrogen transport | Hydrogen [cytosol] <-> Hydrogen [extracellular space] | several | - | - | -
Fatty Acid Transport via Diffusion | Hexadecanoate (n-C16:0) [extracellular space] <-> Hexadecanoate (n-C16:0) [cytosol] | several | - | - | -
hexanesulfonate transport via ABC system | ATP [cytosol] + H2O [cytosol] + hexanesulfonate [extracellular space] -> ADP [cytosol] + H+ [cytosol] + hexanesulfonate [cytosol] + phosphate [cytosol] | several | - | g.2662.peg.269 and g.2662.peg.375 and (g.2662.peg.2611 or g.2662.peg.537) | -
Mercury (Hg+2) ABC transporter | ATP [cytosol] + H2O [cytosol] + Hg2+ [cytosol] -> ADP [cytosol] + H+ [cytosol] + Hg2+ [extracellular space] + phosphate [cytosol] | several | - | g.2662.peg.3676 or g.2662.peg.2124 | -
L-histidine reversible transport via proton symport | H+ [extracellular space] + L-histidine [extracellular space] <-> H+ [cytosol] + L-histidine [cytosol] | several | - | - | -
Hypoxanthine transport irreversible | Hypoxanthine [extracellular space] -> Hypoxanthine [cytosol] | several | - | g.2662.peg.2762 or g.2662.peg.1091 | -
L-isoleucine transport via ABC system | ATP [cytosol] + H2O [cytosol] + L-isoleucine [extracellular space] -> ADP [cytosol] + H+ [cytosol] + L-isoleucine [cytosol] + phosphate [cytosol] | several | - | g.2662.peg.1632 or g.2662.peg.1432 or g.2662.peg.1263 or g.2662.peg.1541 or g.2662.peg.1786 | -
L-isoleucine reversible transport via proton symport | H+ [extracellular space] + L-isoleucine [extracellular space] <-> H+ [cytosol] + L-isoleucine [cytosol] | several | - | g.2662.peg.459 or g.2662.peg.3058 | -
Inosine Transport in via Proton Symport, Reversible | H+ [extracellular space] + Inosine [extracellular space] <-> H+ [cytosol] + Inosine [cytosol] | several | - | g.2662.peg.374 or g.2662.peg.714 | -
isethionate transport via ABC system | ATP [cytosol] + H2O [cytosol] + Isethionic acid [extracellular space] -> ADP [cytosol] + H+ [cytosol] + Isethionic acid [cytosol] + phosphate [cytosol] | several | - | g.2662.peg.269 and g.2662.peg.375 and (g.2662.peg.2611 or g.2662.peg.537) | -
lactose transport via ABC system (import) | ATP [cytosol] + H2O [cytosol] + Lactose [extracellular space] -> ADP [cytosol] + H+ [cytosol] + Lactose [cytosol] + phosphate [cytosol] | several | - | - | -
L-cysteate transport via ABC system | L-cysteate(1-) [extracellular space] + ATP [cytosol] + H2O [cytosol] -> L-cysteate(1-) [cytosol] + ADP [cytosol] + H+ [cytosol] + phosphate [cytosol] | several | - | g.2662.peg.269 and g.2662.peg.375 and (g.2662.peg.2611 or g.2662.peg.537) | -
L-leucine transport via ABC system | ATP [cytosol] + H2O [cytosol] + L-leucine [extracellular space] -> ADP [cytosol] + H+ [cytosol] + L-leucine [cytosol] + phosphate [cytosol] | several | - | g.2662.peg.1632 or g.2662.peg.1432 or g.2662.peg.1263 or g.2662.peg.1541 or g.2662.peg.1786 | -
L-leucine reversible transport via proton symport | H+ [extracellular space] + L-leucine [extracellular space] <-> H+ [cytosol] + L-leucine [cytosol] | several | - | g.2662.peg.459 or g.2662.peg.3058 | -
L-Lactate Reversible Transport via Proton Symport | H+ [extracellular space] + (S)-lactate [extracellular space] <-> H+ [cytosol] + (S)-lactate [cytosol] | several | - | g.2662.peg.2862 | -
maltohexaose transport via ABC system | ATP [cytosol] + H2O [cytosol] + Maltohexaose [extracellular space] -> ADP [cytosol] + H+ [cytosol] + Maltohexaose [cytosol] + phosphate [cytosol] | several | - | g.2662.peg.4193 or (g.2662.peg.885 or g.2662.peg.2104) or (g.2662.peg.539 or g.2662.peg.2407) or (g.2662.peg.2009 or g.2662.peg.203) | -
Maltotriose transport via ABC system | ATP [cytosol] + H2O [cytosol] + maltotriose [extracellular space] -> ADP [cytosol] + H+ [cytosol] + maltotriose [cytosol] + phosphate [cytosol] | several | 3.6.3 | (g.2662.peg.539 or g.2662.peg.2407) and (g.2662.peg.885 or g.2662.peg.2104) and g.2662.peg.4193 and (g.2662.peg.2009 or g.2662.peg.203) | -
maltose transport via ABC system | ATP [cytosol] + H2O [cytosol] + Maltose [extracellular space] -> ADP [cytosol] + H+ [cytosol] + Maltose [cytosol] + phosphate [cytosol] | several | 3.6.3.19 | g.2662.peg.4193 or ((g.2662.peg.539 or g.2662.peg.2407) and (g.2662.peg.885 or g.2662.peg.2104) and (g.2662.peg.2009 or g.2662.peg.203)) or g.2662.peg.4193 or (g.2662.peg.352 and (g.2662.peg.1934 or g.2662.peg.1900) and g.2662.peg.236) | -
maltose transport via PEP:Pyr PTS | Maltose [extracellular space] + Phosphoenolpyruvate [cytosol] -> Maltose 6-phosphate [cytosol] + pyruvate [cytosol] | several | - | g.2662.peg.2200 and g.2662.peg.406 and (g.2662.peg.256 or g.2662.peg.3202) and (g.2662.peg.256 or g.2662.peg.3202) | -
Mannose-6-phosphate transport via phosphate antiport | D-Mannose 6-phosphate [extracellular space] + 2 phosphate [cytosol] -> D-Mannose 6-phosphate [cytosol] + 2 phosphate [extracellular space] | several | - | g.2662.peg.313 | -
mannotriose transport via ABC transporter | ATP [cytosol] + H2O [cytosol] + mannotriose (beta-1,4) [extracellular space] -> ADP [cytosol] + H+ [cytosol] + mannotriose (beta-1,4) [cytosol] + phosphate [cytosol] | several | - | - | -
mannose transport via ABC transporter | ATP [cytosol] + H2O [cytosol] + D-Mannose [extracellular space] -> ADP [cytosol] + H+ [cytosol] + D-Mannose [cytosol] + phosphate [cytosol] | several | - | - | -
D-mannose transport via PEP:Pyr PTS | D-Mannose [extracellular space] + Phosphoenolpyruvate [cytosol] -> D-Mannose 6-phosphate [cytosol] + pyruvate [cytosol] | several | - | (g.2662.peg.2995 or g.2662.peg.752) or (g.2662.peg.2200 and g.2662.peg.2126 and g.2662.peg.406 and g.2662.peg.2608 and g.2662.peg.2126) | -
melibiose transport via ABC system (import) | ATP [cytosol] + H2O [cytosol] + Melibiose [extracellular space] -> ADP [cytosol] + H+ [cytosol] + Melibiose [cytosol] + phosphate [cytosol] | several | - | - | -
Methanol Diffusion | methanol [extracellular space] <-> methanol [cytosol] | several | - | - | -
L-methionyl-L-alanine transport via ABC system | ATP [cytosol] + H2O [cytosol] + L-methionyl-L-alanine [extracellular space] -> ADP [cytosol] + H+ [cytosol] + L-methionyl-L-alanine [cytosol] + phosphate [cytosol] | several | - | (g.2662.peg.3963 or g.2662.peg.2983 or g.2662.peg.2988) or (g.2662.peg.3195 or g.2662.peg.667 or g.2662.peg.2221) or (g.2662.peg.2613 or g.2662.peg.3685) or (g.2662.peg.3989 or g.2662.peg.2374) | -
D-methionine transport via ABC system | ATP [cytosol] + H2O [cytosol] + D-Methionine [extracellular space] -> ADP [cytosol] + H+ [cytosol] + D-Methionine [cytosol] + phosphate [cytosol] | several | - | (g.2662.peg.1495 or g.2662.peg.535) and (g.2662.peg.531 or g.2662.peg.1991) and unknown gene | -
L-methionine S-oxide transport via ABC system | ATP [cytosol] + H2O [cytosol] + L-Methionine Sulfoxide [extracellular space] -> ADP [cytosol] + H+ [cytosol] + L-Methionine Sulfoxide [cytosol] + phosphate [cytosol] | several | - | (g.2662.peg.1495 or g.2662.peg.535) and (g.2662.peg.531 or g.2662.peg.1991) and unknown gene | -
L-methionine R-oxide transport via ABC system | ATP [cytosol] + H2O [cytosol] + L-methionine-R-sulfoxide [extracellular space] -> ADP [cytosol] + H+ [cytosol] + L-methionine-R-sulfoxide [cytosol] + phosphate [cytosol] | several | - | (g.2662.peg.1495 or g.2662.peg.535) and (g.2662.peg.531 or g.2662.peg.1991) and unknown gene | -
L-methionine transport via ABC system | ATP [cytosol] + H2O [cytosol] + L-methionine [extracellular space] -> ADP [cytosol] + H+ [cytosol] + L-methionine [cytosol] + phosphate [cytosol] | several | - | (g.2662.peg.1495 or g.2662.peg.535) and (g.2662.peg.531 or g.2662.peg.1991) and unknown gene | -
Menaquinone secretion (menaquinone 7) | Menaquinone 7 [extracellular space] -> Menaquinone 7 [cytosol] | several | - | - | -
mannitol transport via PEP:Pyr PTS | D-Mannitol [extracellular space] + Phosphoenolpyruvate [cytosol] -> D-Mannitol 1-phosphate [cytosol] + pyruvate [cytosol] | several | - | g.2662.peg.2200 and unknown gene and g.2662.peg.406 and unknown genes | -
manganese transport in via proton symport | H+ [extracellular space] + Mn2+ [extracellular space] -> H+ [cytosol] + Mn2+ [cytosol] | several | - | - | -
MOPS transport via ABC system | ATP [cytosol] + H2O [cytosol] + 3-(n-Morpholino)Propanesulfonic Acid [extracellular space] -> ADP [cytosol] + H+ [cytosol] + 3-(n-Morpholino)Propanesulfonic Acid [cytosol] + phosphate [cytosol] | several | - | g.2662.peg.269 and g.2662.peg.375 and (g.2662.peg.2611 or g.2662.peg.537) | -
methanesulfonate transport via ABC system (periplasm) | ATP [cytosol] + H2O [cytosol] + methanesulfonate [extracellular space] -> ADP [cytosol] + H+ [cytosol] + methanesulfonate [cytosol] + phosphate [cytosol] | several | - | g.2662.peg.269 and g.2662.peg.375 and (g.2662.peg.2611 or g.2662.peg.537) | -
Nitrogen transport, diffusion | Nitrogen [extracellular space] <-> Nitrogen [cytosol] | several | - | - | -
Nicotinic acid transport by proton symport reversible | H+ [cytosol] + Nicotinate [cytosol] <-> H+ [extracellular space] + Nicotinate [extracellular space] | several | - | - | -
Transport of Ammonium ion | Ammonium [extracellular space] <-> Ammonium [cytosol] | several | - | g.2662.peg.3145 or g.2662.peg.2780 or g.2662.peg.3972 | -
nitrate transport via ABC system | ATP [cytosol] + H2O [cytosol] + Nitrate [extracellular space] -> ADP [cytosol] + H+ [cytosol] + Nitrate [cytosol] + phosphate [cytosol] | several | - | g.2662.peg.2997 | -
O2 Transport (Diffusion) | O2 [extracellular space] <-> O2 [cytosol] | several | - | - | -
Fatty Acid Transport via Diffusion | octadecanoate (n-C18:0) [extracellular space] <-> octadecanoate (n-C18:0) [cytosol] | several | - | - | -
Lead (Pb+2) ABC transporter | ATP [cytosol] + H2O [cytosol] + Lead [cytosol] -> ADP [cytosol] + H+ [cytosol] + Lead [extracellular space] + phosphate [cytosol] | several | - | g.2662.peg.3676 or g.2662.peg.2124 | -
L-phenylalanine reversible transport via proton symport | H+ [extracellular space] + L-phenylalanine [extracellular space] <-> H+ [cytosol] + L-phenylalanine [cytosol] | several | - | - | -
phosphate transport via ABC system | ATP [cytosol] + H2O [cytosol] + phosphate [extracellular space] -> ADP [cytosol] + H+ [cytosol] + 2 phosphate [cytosol] | several | 3.6.3.27 | g.2662.peg.2105 and g.2662.peg.2867 and g.2662.peg.2410 and g.2662.peg.2225 | -
Transport of Orthophosphate | H+ [extracellular space] + phosphate [extracellular space] <-> H+ [cytosol] + phosphate [cytosol] | several | - | g.2662.peg.3268 | -
PIt7ir | 3 Sodium [extracellular space] + phosphate [extracellular space] -> 3 Sodium [cytosol] + phosphate [cytosol] | several | - | g.2662.peg.1285 or g.2662.peg.3288 or g.2662.peg.697 or g.2662.peg.1502 | -
Diphosphate export via proton symport | H+ [cytosol] + Diphosphate [cytosol] -> H+ [extracellular space] + Diphosphate [extracellular space] | several | - | g.2662.peg.3268 | -
L-proline transport via ABC system | ATP [cytosol] + H2O [cytosol] + L-proline [extracellular space] -> ADP [cytosol] + H+ [cytosol] + phosphate [cytosol] + L-proline [cytosol] | several | - | g.2662.peg.3222 | -
proline transporter | Sodium [extracellular space] + L-proline [extracellular space] <-> Sodium [cytosol] + L-proline [cytosol] | several | - | g.2662.peg.1385 | -
Putrescine-ABC transport | ATP [cytosol] + H2O [cytosol] + Putrescine [extracellular space] -> ADP [cytosol] + H+ [cytosol] + phosphate [cytosol] + Putrescine [cytosol] | several | 3.6.3.31 | unknown gene and (g.2662.peg.2526 or g.2662.peg.2918) and unknown gene and (g.2662.peg.2651 or g.2662.peg.2809) and (g.2662.peg.2542 or g.2662.peg.2903) and unknown gene and (g.2662.peg.2748 or g.2662.peg.955 or g.2662.peg.2372) | -
raffinose transport via ABC system (import) | ATP [cytosol] + H2O [cytosol] + Raffinose [extracellular space] -> ADP [cytosol] + H+ [cytosol] + phosphate [cytosol] + Raffinose [cytosol] | several | - | - | -
riboflavin transport in via proton symport reversible | H+ [extracellular space] + Riboflavin [extracellular space] <-> H+ [cytosol] + Riboflavin [cytosol] | several | - | g.2662.peg.174 | -
salicin transport via PEP:Pyr PTS | Phosphoenolpyruvate [cytosol] + Salicin [extracellular space] -> pyruvate [cytosol] + Salicin 6-phosphate [cytosol] | several | - | g.2662.peg.2200 and (g.2662.peg.2628 or g.2662.peg.1555) and g.2662.peg.406 and (g.2662.peg.2628 or g.2662.peg.1555) and (g.2662.peg.2628 or g.2662.peg.1555) | -
D sorbitol transport via PEPPyr PTS | Phosphoenolpyruvate [cytosol] + D-glucitol [extracellular space] -> pyruvate [cytosol] + D-Sorbitol 6-phosphate [cytosol] | several | - | g.2662.peg.2200 and g.2662.peg.406 and unknown genes | -
L-serine reversible transport via proton symport | H+ [extracellular space] + L-serine [extracellular space] <-> H+ [cytosol] + L-serine [cytosol] | several | - | - | -
spermidine transport via ABC system | ATP [cytosol] + H2O [cytosol] + Spermidine [extracellular space] -> ADP [cytosol] + H+ [cytosol] + phosphate [cytosol] + Spermidine [cytosol] | several | 3.6.3.31 | unknown gene and (g.2662.peg.2526 or g.2662.peg.2918) and unknown gene and (g.2662.peg.2651 or g.2662.peg.2809) and (g.2662.peg.2542 or g.2662.peg.2903) and unknown gene and (g.2662.peg.2748 or g.2662.peg.955 or g.2662.peg.2372) | -
stachyose transport via ABC system (import) | ATP [cytosol] + H2O [cytosol] + Stachyose [extracellular space] -> ADP [cytosol] + H+ [cytosol] + phosphate [cytosol] + Stachyose [cytosol] | several | - | - | -
succinate transport via proton symport | H+ [extracellular space] + Succinate [extracellular space] <-> H+ [cytosol] + Succinate [cytosol] | several | - | - | -
sucrose transport via PEP:Pyr PTS | Phosphoenolpyruvate [cytosol] + Sucrose [extracellular space] -> pyruvate [cytosol] + Sucrose 6-phosphate [cytosol] | several | - | g.2662.peg.2200 and g.2662.peg.406 and g.2662.peg.3047 and g.2662.peg.3047 | -
sulfoacetate transport via ABC system | ATP [cytosol] + H2O [cytosol] + sulfoacetate [extracellular space] -> ADP [cytosol] + H+ [cytosol] + phosphate [cytosol] + sulfoacetate [cytosol] | several | - | g.2662.peg.269 and g.2662.peg.375 and (g.2662.peg.2611 or g.2662.peg.537) | -
taurine transport via ABC system | ATP [cytosol] + H2O [cytosol] + Taurine [extracellular space] -> ADP [cytosol] + H+ [cytosol] + phosphate [cytosol] + Taurine [cytosol] | several | 3.6.3.36 | (g.2662.peg.976 or g.2662.peg.956) or g.2662.peg.2997 or g.2662.peg.241 or (g.2662.peg.269 and g.2662.peg.375 and (g.2662.peg.2611 or g.2662.peg.537)) | -
Thymidine Transport in via Proton Symport Reversible | H+ [extracellular space] + Thymidine [extracellular space] <-> H+ [cytosol] + Thymidine [cytosol] | several | - | g.2662.peg.374 or g.2662.peg.714 | -
Thiamine Transport in via Proton Antiport | H+ [cytosol] + Thiamin [extracellular space] <-> H+ [extracellular space] + Thiamin [cytosol] | several | - | g.2662.peg.1284 | -
L-threonine reversible transport via proton symport | H+ [extracellular space] + L-threonine [extracellular space] <-> H+ [cytosol] + L-threonine [cytosol] | several | - | - | -
trehalose transport via PEP:Pyr PTS | Phosphoenolpyruvate [cytosol] + Trehalose [extracellular space] -> pyruvate [cytosol] + alpha,alpha-Trehalose 6-phosphate [cytosol] | several | 2.7.1.69 | g.2662.peg.2200 and g.2662.peg.3456 and g.2662.peg.406 and g.2662.peg.3456 | -
L-tryptophan reversible transport via proton symport | H+ [extracellular space] + L-tryptophan [extracellular space] <-> H+ [cytosol] + L-tryptophan [cytosol] | several | - | g.2662.peg.895 | -
thiosulfate transport via ABC system | ATP [cytosol] + H2O [cytosol] + thiosulfate(2-) [extracellular space] -> ADP [cytosol] + H+ [cytosol] + phosphate [cytosol] + thiosulfate(2-) [cytosol] | several | 3.6.3.25 | g.2662.peg.2898 or g.2662.peg.2290 | -
Tetradecanoate (Transport) | tetradecanoate (n-C14:0) [extracellular space] <-> tetradecanoate (n-C14:0) [cytosol] | several | - | - | -
L-tyrosine reversible transport via proton symport | H+ [extracellular space] + L-tyrosine [extracellular space] <-> H+ [cytosol] + L-tyrosine [cytosol] | several | - | - | -
uracil transport in via proton symport | H+ [extracellular space] + uracil [extracellular space] -> H+ [cytosol] + uracil [cytosol] | several | - | (g.2662.peg.2354 or g.2662.peg.601) or g.2662.peg.1284 | -
Urea Transport via Facilitate Diffusion | Urea [extracellular space] <-> Urea [cytosol] | several | - | - | -
Uridine Transport in via Proton Symport Reversible | H+ [extracellular space] + Uridine [extracellular space] <-> H+ [cytosol] + Uridine [cytosol] | several | - | g.2662.peg.374 or g.2662.peg.714 | -
L-valine transport via ABC system | ATP [cytosol] + H2O [cytosol] + L-valine [extracellular space] -> ADP [cytosol] + H+ [cytosol] + phosphate [cytosol] + L-valine [cytosol] | several | - | g.2662.peg.1632 or g.2662.peg.1432 or g.2662.peg.1263 or g.2662.peg.1786 or g.2662.peg.1541 | -
L-valine reversible transport via proton symport | H+ [extracellular space] + L-valine [extracellular space] <-> H+ [cytosol] + L-valine [cytosol] | several | - | g.2662.peg.459 or g.2662.peg.3058 | -
xanthine transport in via proton symport | H+ [extracellular space] + Xanthine [extracellular space] -> H+ [cytosol] + Xanthine [cytosol] | several | - | g.2662.peg.3767 or g.2662.peg.2858 | -
D-xylose transport via ABC system | ATP [cytosol] + H2O [cytosol] + aldehydo-D-xylose [extracellular space] -> ADP [cytosol] + H+ [cytosol] + phosphate [cytosol] + aldehydo-D-xylose [cytosol] | several | - | - | -
D-Xylose Reversible Transport | aldehydo-D-xylose [extracellular space] <-> aldehydo-D-xylose [cytosol] | several | - | g.2662.peg.3593 | -
zinc transport via ABC system | ATP [cytosol] + H2O [cytosol] + Zinc [extracellular space] -> ADP [cytosol] + H+ [cytosol] + phosphate [cytosol] + Zinc [cytosol] | several | 3.6.3.5 | g.2662.peg.340 and (g.2662.peg.133 or g.2662.peg.494) and g.2662.peg.728 | -
Major Facilitator(MFS) TCDB:2.A.1.14.6 | Chloride [extracellular space] <-> Chloride [cytosol] | several | - | g.2662.peg.1416 | -
Copper transport via ABC system | ATP [cytosol] + Cu2+ [extracellular space] + H2O [cytosol] -> ADP [cytosol] + Cu2+ [cytosol] + H+ [cytosol] + phosphate [cytosol] | several | 3.6.3.4 | g.2662.peg.3676 or g.2662.peg.2124 | -
Copper export via ATPase | ATP [cytosol] + Cu2+ [cytosol] + H2O [cytosol] -> ADP [cytosol] + Cu2+ [extracellular space] + H+ [cytosol] + phosphate [cytosol] | several | 3.6.3, 3.6.3.4 | g.2662.peg.3676 or g.2662.peg.2124 | -
H+/K+ Gastric/Non-Gastric P-ATPase And ABC ATPase | ATP [cytosol] + H2O [cytosol] + potassium [extracellular space] -> ADP [cytosol] + H+ [extracellular space] + potassium [cytosol] + phosphate [cytosol] | several | 3.6.3.10, 3.6.3.12 | g.2662.peg.811 or g.2662.peg.12 or g.2662.peg.142 | -
potassium transport via uniport reversible (facilitated diffusion) | potassium [extracellular space] <-> potassium [cytosol] | several | - | g.2662.peg.3700 | -
potassium proton antiporter irreversible | H+ [extracellular space] + potassium [cytosol] -> H+ [cytosol] + potassium [extracellular space] | several | - | g.2662.peg.1050 or (g.2662.peg.3151 or g.2662.peg.3664 or g.2662.peg.2773) or (g.2662.peg.3596 or g.2662.peg.2010) or (g.2662.peg.1822 or g.2662.peg.3309) | -
magnesium transport via ABC system | ATP [cytosol] + H2O [cytosol] + magnesium [extracellular space] -> ADP [cytosol] + H+ [cytosol] + magnesium [cytosol] + phosphate [cytosol] | several | 3.6.3.2 | - | -
magnesium transport in/out via permease (no H+) | magnesium [cytosol] <-> magnesium [extracellular space] | several | - | g.2662.peg.3280 or g.2662.peg.344 or g.2662.peg.3214 | -
nitrite transport in via proton symport, reversible | H+ [extracellular space] + Nitrite [extracellular space] <-> H+ [cytosol] + Nitrite [cytosol] | several | - | g.2662.peg.660 | -
nitrate transport in via nitrite antiport | Nitrite [cytosol] + Nitrate [extracellular space] -> Nitrite [extracellular space] + Nitrate [cytosol] | several | - | - | -
D-ribose transport out via ABC system | ATP [cytosol] + H2O [cytosol] + D-ribose [cytosol] -> ADP [cytosol] + H+ [cytosol] + phosphate [cytosol] + D-ribose [extracellular space] | several | - | g.2662.peg.3825 and g.2662.peg.3218 and g.2662.peg.3856 and g.2662.peg.2314 | -
D-ribose transport via ABC system | ATP [cytosol] + H2O [cytosol] + D-ribose [extracellular space] -> ADP [cytosol] + H+ [cytosol] + phosphate [cytosol] + D-ribose [cytosol] | several | 3.6.3.17 | g.2662.peg.3825 and g.2662.peg.3218 and g.2662.peg.3856 and g.2662.peg.2314 | -
sulfate transport in via proton symport | H+ [extracellular space] + sulfate [extracellular space] <-> H+ [cytosol] + sulfate [cytosol] | several | - | g.2662.peg.3262 | -
Active Transport | ATP [cytosol] + H2O [cytosol] + sulfate [cytosol] -> ADP [cytosol] + H+ [cytosol] + phosphate [cytosol] + sulfate [extracellular space] | several | - | g.2662.peg.2796 and g.2662.peg.2290 and g.2662.peg.2898 and g.2662.peg.2065 | -

Subsystem: Transport, extracellular